SRR9205826.asm1 (Gibbons-Lab/2021_microbiome_course_data): Folate biosynthesis
Organism: an organism or community that the file does not name
6 reactions and 4 genes.
The model file names no subsystems; reactions are grouped by the subsystem or pathway that their identifiers have in BiGG, VMH, KEGG or MetaCyc, so a group may be only a fragment of its pathway.

reaction | equation | compartment | EC | gene rule | PMID
DACL | 4-aminobenzoate-glutamate + H2O + H+ ⇌ 4-Aminobenzoate + D-Glutamate | cytosol | - | - | -
Dihydropteroate synthase | 2 Amino 4 hydroxy 6 hydroxymethyl 7 8 dihydropteridine + 4-Aminobenzoate → Dihydropteroate + H2O | cytosol | - | k141_67_294 | -
Dihydrofolate:NAD+ oxidoreductase | Folate + H+ + Nicotinamide adenine dinucleotide - reduced → 7,8-Dihydrofolate + Nicotinamide adenine dinucleotide | cytosol | 1.5.1.3 | k141_29_71 | -
Dihydroneopterin aldolase | Dihydroneopterin → 2 Amino 4 hydroxy 6 hydroxymethyl 7 8 dihydropteridine + Glycolaldehyde | cytosol | - | k141_33_72 or k141_57_99 | -
5,6,7,8-Tetrahydrofolate:NAD+ oxidoreductase | Folate + 2 H+ + 2 Nicotinamide adenine dinucleotide - reduced → 2 Nicotinamide adenine dinucleotide + 5,6,7,8-Tetrahydrofolate | cytosol | 1.5.1.3 | k141_29_71 | -
5,6,7,8-Tetrahydrofolate:NADP+ oxidoreductase | Folate + 2 H+ + 2 Nicotinamide adenine dinucleotide phosphate - reduced → 2 Nicotinamide adenine dinucleotide phosphate + 5,6,7,8-Tetrahydrofolate | cytosol | 1.5.1.3 | k141_29_71 | -

Genes: k141_29_71, k141_33_72, k141_57_99, k141_67_294